Ubiquinone and other terpenoid-quinone biosynthesis in Clostridium saccharoperbutylacetonicum N1-4(HMT)
Subsystem of KBase model GCF_000340885.1, a genome-scale metabolic model of Clostridium saccharoperbutylacetonicum N1-4(HMT). It holds 12 reactions and 9 genes.
The model file names no subsystems; reactions are grouped by the subsystem or pathway that their identifiers have in BiGG, VMH, KEGG or MetaCyc, so a group may be only a fragment of its pathway.

1. L-Tyrosine:2-oxoglutarate aminotransferase, EC 2.6.1.1, 2.6.1.5, 2.6.1.57
   2-Oxoglutarate + L-Tyrosine <=> L-Glutamate + p-hydroxyphenylpyruvate  (cytosol)
   Genes: (CSPA_RS22320 and CSPA_RS08040 and CSPA_RS17090 and CSPA_RS25970) or CSPA_RS17090 or (CSPA_RS06950 and CSPA_RS16355 and CSPA_RS07510)
   KEGG R00734

2. S-adenosyl-L-methionine:3-(all-trans-octaprenyl)benzene-1,2-diol 2-O-methyltransferase, EC 2.1.1.222
   S-Adenosyl-L-methionine + 2-Octaprenyl-6-hydroxyphenol => S-Adenosyl-homocysteine + H+ + 2-Octaprenyl-6-methoxyphenol  (cytosol)
   KEGG R04988

3. Chorismate hydroxymutase, EC 5.4.4.2, 5.4.99.6
   Chorismate => Isochorismate  (cytosol)
   KEGG R01717

4. rxn03397_c0, EC 2.1.1.201
   S-Adenosyl-L-methionine + 2-Octaprenyl-6-methoxy-1,4-benzoquinone => S-Adenosyl-homocysteine + H+ + 2-Octaprenyl-3-methyl-6-methoxy-1,4-benzoquinone  (cytosol)
   KEGG R04990

5. 2-Octaprenyl-3-methyl-6-methoxy-1,4-benzoquinone ,NADPH2:oxygen oxidoreductase, EC 1.14.13.-
   NADPH + O2 + H+ + 2-Octaprenyl-3-methyl-6-methoxy-1,4-benzoquinone => H2O + NADP + 2-Octaprenyl-3-methyl-5-hydroxy-6-methoxy-1,4-benzoquinone  (cytosol)
   KEGG R06146

6. 3-demethylubiquinone-9 3-o-methyltransferase, EC 2.1.1.64
   S-Adenosyl-L-methionine + 2-Octaprenyl-3-methyl-5-hydroxy-6-methoxy-1,4-benzoquinone => S-Adenosyl-homocysteine + H+ + Ubiquinone-8  (cytosol)
   KEGG R05614

7. chorismate pyruvate-lyase (4-hydroxybenzoate-forming), EC 4.1.3.40
   Chorismate => Pyruvate + 4-Hydroxybenzoate  (cytosol)
   KEGG R01302

8. all-trans-octaprenyl-diphosphate:4-hydroxybenzoate 3-octaprenyltransferase, EC 2.5.1.-, 2.5.1.39
   4-Hydroxybenzoate + Farnesylfarnesylgeraniol => PPi + H+ + 3-Octaprenyl-4-hydroxybenzoate  (cytosol)
   KEGG R05615

9. 3-octaprenyl-4-hydroxybenzoate carboxy-lyase, EC 4.1.1.-
   H+ + 3-Octaprenyl-4-hydroxybenzoate => CO2 + 2-Octaprenylphenol  (cytosol)
   Genes: CSPA_RS19050 or CSPA_RS10475
   KEGG R04986

10. (1R,6R)-6-hydroxy-2-succinylcyclohexa-2,4-diene-1-carboxylate hydrolyase (2-succinylbenzoate-forming), EC 4.2.1.113
   SHCHC => H2O + Succinylbenzoate  (cytosol)
   KEGG R04031

11. O-Succinylbenzoate:CoA ligase (AMP-forming), EC 6.2.1.26
   ATP + CoA + Succinylbenzoate => PPi + AMP + H+ + Succinylbenzoyl-CoA  (cytosol)
   KEGG R04030

12. O-Succinylbenzoyl-CoA 1,4-dihydroxy-2-naphthoate-lyase, EC 4.1.3.36
   Succinylbenzoyl-CoA => CoA + 1-4-Dihydroxy-2-naphthoate  (cytosol)
   KEGG R04150